# Metabolic pathways - Nocardia farcinica NCTC11134 (part 3 of 10)
KEGG pathway nfr01100
Organism: Nocardia farcinica NCTC11134 (Prokaryotes > Bacteria > Actinomycetota > Nocardia)
Derived from the reference map by orthology, which does not show that the pathway is active here.
Only part of this genome's gene assignments is listed here.

Deoxyribonucleotide biosynthesis, ADP/GDP/CDP/UDP => dATP/dGTP/dCTP/dUTP (module M00053, complete in this genome):
4. dGDP <=> dGTP. ATP + dGDP <=> ADP + dGTP (R01857, EC 2.7.4.6). Catalysed by nucleoside-diphosphate kinase: ndkA.
5. New starting compound: CDP <=> dCDP. dCDP + Thioredoxin disulfide + H2O <=> Thioredoxin + CDP (R02024, EC 1.17.4.1). Catalysed by ribonucleoside-diphosphate reductase alpha chain: nrdE2; ribonucleoside-diphosphate reductase beta chain: nrdF2.
6. dCDP <=> dCTP. ATP + dCDP <=> ADP + dCTP (R02326, EC 2.7.4.6). Catalysed by nucleoside-diphosphate kinase: ndkA.
7. New starting compound: UDP <=> dUDP. dUDP + Thioredoxin disulfide + H2O <=> Thioredoxin + UDP (R02018, EC 1.17.4.1). Catalysed by ribonucleoside-diphosphate reductase alpha chain: nrdE2; ribonucleoside-diphosphate reductase beta chain: nrdF2.
8. dUDP <=> dUTP. ATP + dUDP <=> ADP + dUTP (R02331, EC 2.7.4.6). Catalysed by nucleoside-diphosphate kinase: ndkA.

Siroheme biosynthesis, glutamyl-tRNA => siroheme (module M00846, complete in this genome):
1. L-Glutamyl-tRNA(Glu) <=> (S)-4-Amino-5-oxopentanoate. Reaction R04109 (hemA), as in step 1 of module M00926.
2. (S)-4-Amino-5-oxopentanoate <=> 5-Aminolevulinate. Reaction R02272 (hemL, hemL2), as in step 2 of module M00926.
3. 5-Aminolevulinate <=> Porphobilinogen. Reaction R00036 (hemB), as in step 3 of module M00926.
4. Porphobilinogen <=> Hydroxymethylbilane. Reaction R00084 (hemC), as in step 4 of module M00926.
5. Hydroxymethylbilane <=> Uroporphyrinogen III. Reaction R03165 (ERS450000_05374, cysG_1), as in step 5 of module M00926.
6. Uroporphyrinogen III <=> Precorrin 2. 2 S-Adenosyl-L-methionine + Uroporphyrinogen III <=> 2 S-Adenosyl-L-homocysteine + Precorrin 2 (R03194, EC 2.1.1.107). Catalysed by uroporphyrin-III C-methyltransferase / precorrin-2 dehydrogenase / sirohydrochlorin ferrochelatase: cysG_2 (ERS450000_05837); uroporphyrinogen III methyltransferase / synthase: cysG_1.
7. Precorrin 2 <=> Sirohydrochlorin. Precorrin 2 + NAD+ <=> Sirohydrochlorin + NADH + H+ (R03947, EC 1.3.1.76). Catalysed by uroporphyrin-III C-methyltransferase / precorrin-2 dehydrogenase / sirohydrochlorin ferrochelatase: cysG_2.
8. Sirohydrochlorin <=> Siroheme. Siroheme + 2 H+ <=> Fe2+ + Sirohydrochlorin (R02864, EC 4.99.1.4). Catalysed by uroporphyrin-III C-methyltransferase / precorrin-2 dehydrogenase / sirohydrochlorin ferrochelatase: cysG_2.

Methylcitrate cycle (module M00982, complete in this genome):
1. Oxaloacetate + Propanoyl-CoA <=> 2-Methylcitrate. 2-Methylcitrate + CoA <=> Propanoyl-CoA + Oxaloacetate + H2O (R00931, EC 2.3.3.5). Catalysed by 2-methylcitrate synthase: gltA.
2. 2-Methylcitrate <=> 2-Methyl-trans-aconitate. Reaction R11263.
3. 2-Methyl-trans-aconitate <=> (Z)-But-2-ene-1,2,3-tricarboxylate. Reaction R11264.
  Alternative to steps 2-3: 2-Methylcitrate <=> (Z)-But-2-ene-1,2,3-tricarboxylate. 2-Methylcitrate <=> (Z)-But-2-ene-1,2,3-tricarboxylate + H2O (R04424, EC 4.2.1.79). Catalysed by 2-methylcitrate dehydratase: prpD (ERS450000_04898).
4. (Z)-But-2-ene-1,2,3-tricarboxylate <=> (2S,3R)-3-Hydroxybutane-1,2,3-tricarboxylate. (2S,3R)-3-Hydroxybutane-1,2,3-tricarboxylate <=> (Z)-But-2-ene-1,2,3-tricarboxylate + H2O (R04425, EC 4.2.1.99). Catalysed by aconitate hydratase A / 2-methylisocitrate dehydratase: acnA.
5. (2S,3R)-3-Hydroxybutane-1,2,3-tricarboxylate <=> Succinate. (2S,3R)-3-Hydroxybutane-1,2,3-tricarboxylate <=> Pyruvate + Succinate (R00409, EC 4.1.3.30). Catalysed by isocitrate/methylisocitrate lyase: aceA (ERS450000_04652); methylisocitrate lyase: prpB (ERS450000_04899).
6. Succinate <=> Fumarate. Reaction R02164 (sdhA_2, sdhA_3, sdhB, frdB, ERS450000_03167), as in step 8 of module M00009.
7. Fumarate <=> (S)-Malate. Reaction R01082 (fumA, fumC), as in step 9 of module M00009.
8. (S)-Malate <=> Oxaloacetate. Reaction R00342 (mdh), as in step 10 of module M00009. Alternatively: Reaction R00361 (mqo), as in step 10 of module M00009.

C5 isoprenoid biosynthesis, mevalonate pathway (module M00095, complete in this genome):
1. Acetyl-CoA <=> Acetoacetyl-CoA. Reaction R00238 (paaJ_1, ERS450000_00735, ERS450000_03036, ERS450000_03710, fadA_2, paaJ_3, fadA_3, fadI_1, ERS450000_04420, pcaF_3, fadA_1, paaJ_2, thlA, fadI_2, fadA_4), as in step 28 of module M00087.
2. Acetoacetyl-CoA + Acetyl-CoA <=> (S)-3-Hydroxy-3-methylglutaryl-CoA. (S)-3-Hydroxy-3-methylglutaryl-CoA + CoA <=> Acetyl-CoA + H2O + Acetoacetyl-CoA (R01978, EC 2.3.3.10). Catalysed by hydroxymethylglutaryl-CoA synthase: pksG (ERS450000_01886).
3. (S)-3-Hydroxy-3-methylglutaryl-CoA <=> (R)-Mevalonate. (R)-Mevalonate + CoA + 2 NADP+ <=> (S)-3-Hydroxy-3-methylglutaryl-CoA + 2 NADPH + 2 H+ (R02082, EC 1.1.1.34). Catalysed by hydroxymethylglutaryl-CoA reductase (NADPH): ERS450000_01887.
4. (R)-Mevalonate <=> (R)-5-Phosphomevalonate. ATP + (R)-Mevalonate <=> ADP + (R)-5-Phosphomevalonate (R02245, EC 2.7.1.36). Catalysed by mevalonate kinase: ERS450000_01891.
5. (R)-5-Phosphomevalonate <=> (R)-5-Diphosphomevalonate. ATP + (R)-5-Phosphomevalonate <=> ADP + (R)-5-Diphosphomevalonate (R03245, EC 2.7.4.2). Catalysed by phosphomevalonate kinase: ERS450000_01889.
6. (R)-5-Diphosphomevalonate <=> Isopentenyl diphosphate. ATP + (R)-5-Diphosphomevalonate <=> ADP + Orthophosphate + Isopentenyl diphosphate + CO2 (R01121, EC 4.1.1.33). Catalysed by diphosphomevalonate decarboxylase: ERS450000_01890.
7. Isopentenyl diphosphate <=> Dimethylallyl diphosphate. Reaction R01123 (fni, idi), as in step 8 of module M00096.

UDP-MurNAc biosynthesis, Fru-6P => UDP-MurNAc (module M00995, complete in this genome):
1. D-Fructose 6-phosphate <=> D-Glucosamine 6-phosphate. L-Glutamine + D-Fructose 6-phosphate <=> L-Glutamate + D-Glucosamine 6-phosphate (R00768, EC 2.6.1.16). Catalysed by glutamine---fructose-6-phosphate transaminase (isomerizing): glmS_2 (ERS450000_03238).
2. D-Glucosamine 6-phosphate <=> alpha-D-Glucosamine 1-phosphate. alpha-D-Glucosamine 1-phosphate <=> D-Glucosamine 6-phosphate (R02060, EC 5.4.2.10). Catalysed by phosphoglucosamine mutase: glmM (ERS450000_03247).
3. alpha-D-Glucosamine 1-phosphate <=> N-Acetyl-alpha-D-glucosamine 1-phosphate. Acetyl-CoA + alpha-D-Glucosamine 1-phosphate <=> CoA + N-Acetyl-alpha-D-glucosamine 1-phosphate (R05332, EC 2.3.1.157). Catalysed by bifunctional UDP-N-acetylglucosamine pyrophosphorylase / glucosamine-1-phosphate N-acetyltransferase: glmU (ERS450000_05031).
4. N-Acetyl-alpha-D-glucosamine 1-phosphate <=> UDP-N-acetyl-alpha-D-glucosamine. UTP + N-Acetyl-alpha-D-glucosamine 1-phosphate <=> Diphosphate + UDP-N-acetyl-alpha-D-glucosamine (R00416, EC 2.7.7.23). Catalysed by bifunctional UDP-N-acetylglucosamine pyrophosphorylase / glucosamine-1-phosphate N-acetyltransferase: glmU.
5. UDP-N-acetyl-alpha-D-glucosamine <=> UDP-N-acetyl-3-(1-carboxyvinyl)-D-glucosamine. Phosphoenolpyruvate + UDP-N-acetyl-alpha-D-glucosamine <=> UDP-N-acetyl-3-(1-carboxyvinyl)-D-glucosamine + Orthophosphate (R00660, EC 2.5.1.7). Catalysed by UDP-N-acetylglucosamine 1-carboxyvinyltransferase: murA (ERS450000_03042).
6. UDP-N-acetyl-3-(1-carboxyvinyl)-D-glucosamine <=> UDP-N-acetylmuramate. UDP-N-acetylmuramate + NAD+ <=> UDP-N-acetyl-3-(1-carboxyvinyl)-D-glucosamine + NADH + H+ (R03191, EC 1.3.1.98). Catalysed by UDP-N-acetylmuramate dehydrogenase: murB (ERS450000_04686). Alternatively: UDP-N-acetylmuramate + NADP+ <=> UDP-N-acetyl-3-(1-carboxyvinyl)-D-glucosamine + NADPH + H+ (R03192, EC 1.3.1.98). Catalysed by UDP-N-acetylmuramate dehydrogenase: murB.

Glyoxylate cycle (module M00012, complete in this genome):
1. Acetyl-CoA + Oxaloacetate <=> Citrate. Reaction R00351 (citA, gltA2, gltA), as in step 1 of module M00009.
2. Citrate <=> cis-Aconitate. Reaction R01325 (acnA), as in step 2 of module M00009.
3. cis-Aconitate <=> Isocitrate. Reaction R01900 (acnA), as in step 2 of module M00009.
4. Isocitrate <=> Glyoxylate. Isocitrate <=> Succinate + Glyoxylate (R00479, EC 4.1.3.1). Catalysed by isocitrate/methylisocitrate lyase: aceA.
5. Acetyl-CoA + Glyoxylate <=> (S)-Malate. (S)-Malate + CoA <=> Acetyl-CoA + H2O + Glyoxylate (R00472, EC 2.3.3.9). Catalysed by malate synthase: glcB (ERS450000_01593).
6. (S)-Malate <=> Oxaloacetate. Reaction R00342 (mdh), as in step 10 of module M00009.

Threonine biosynthesis, aspartate => homoserine => threonine (module M00018, complete in this genome):
1. L-Aspartate <=> 4-Phospho-L-aspartate. Reaction R00480 (lysC), as in step 1 of module M00016.
2. 4-Phospho-L-aspartate <=> L-Aspartate 4-semialdehyde. Reaction R02291 (asd), as in step 2 of module M00016.
3. L-Aspartate 4-semialdehyde <=> L-Homoserine. L-Homoserine + NAD+ <=> L-Aspartate 4-semialdehyde + NADH + H+ (R01773, EC 1.1.1.3). Catalysed by homoserine dehydrogenase: hom (ERS450000_03063). Alternatively: L-Homoserine + NADP+ <=> L-Aspartate 4-semialdehyde + NADPH + H+ (R01775, EC 1.1.1.3). Catalysed by homoserine dehydrogenase: hom.
4. L-Homoserine <=> O-Phospho-L-homoserine. ATP + L-Homoserine <=> ADP + O-Phospho-L-homoserine (R01771, EC 2.7.1.39). Catalysed by homoserine kinase: thrB (ERS450000_03061).
5. O-Phospho-L-homoserine <=> L-Threonine. O-Phospho-L-homoserine + H2O <=> L-Threonine + Orthophosphate (R01466, EC 4.2.3.1). Catalysed by threonine synthase: thrC (ERS450000_03062).

Lycopene biosynthesis, geranylgeranyl-PP => lycopene (module M00097, complete in this genome):
1. Geranylgeranyl diphosphate <=> Prephytoene diphosphate. 2 Geranylgeranyl diphosphate <=> Diphosphate + Prephytoene diphosphate (R02065, EC 2.5.1.32). Catalysed by 15-cis-phytoene synthase: crtM_1 (ERS450000_02379), crtM_2 (ERS450000_05520).
2. Prephytoene diphosphate <=> 15-cis-Phytoene. Prephytoene diphosphate <=> Diphosphate + 15-cis-Phytoene (R04218, EC 2.5.1.32). Catalysed by 15-cis-phytoene synthase: crtM_1, crtM_2.
3. 15-cis-Phytoene <=> 15,9'-dicis-Phytofluene. Reaction R09653.
4. 15,9'-dicis-Phytofluene <=> 9,15,9'-tricis-zeta-Carotene. Reaction R09654.
5. 9,15,9'-tricis-zeta-Carotene <=> 9,9'-dicis-zeta-Carotene. Reaction R09655.
6. 9,9'-dicis-zeta-Carotene <=> 7,9,9'-tricis-Neurosporene. Reaction R09656.
7. 7,9,9'-tricis-Neurosporene <=> 7,9,7',9'-tetracis-Lycopene. Reaction R09658.
8. 7,9,7',9'-tetracis-Lycopene <=> Lycopene. Reaction R07512.
9. From the product of step 2: 15-cis-Phytoene <=> all-trans-Phytofluene. 15-cis-Phytoene + Acceptor <=> all-trans-Phytofluene + Reduced acceptor (R09692, EC 1.3.99.28, 1.3.99.29, 1.3.99.31). Catalysed by phytoene desaturase: crtN_1 (ERS450000_02377), crtN_2 (ERS450000_05519).
10. all-trans-Phytofluene <=> all-trans-zeta-Carotene. all-trans-Phytofluene + Acceptor <=> all-trans-zeta-Carotene + Reduced acceptor (R04787, EC 1.3.99.28, 1.3.99.29, 1.3.99.31). Catalysed by phytoene desaturase: crtN_1, crtN_2.
11. all-trans-zeta-Carotene <=> all-trans-Neurosporene. all-trans-zeta-Carotene + Reduced acceptor + Oxygen <=> all-trans-Neurosporene + 2 H2O + Acceptor (R04798, EC 1.3.99.26, 1.3.99.28, 1.3.99.31). Catalysed by phytoene desaturase: crtN_1, crtN_2.
12. all-trans-Neurosporene <=> Lycopene. all-trans-Neurosporene + Reduced acceptor + Oxygen <=> Lycopene + Acceptor + 2 H2O (R04800, EC 1.3.99.26, 1.3.99.31). Catalysed by phytoene desaturase: crtN_1, crtN_2.

Pyrimidine deoxyribonucleotide biosynthesis, UDP => dTTP (module M00938, complete in this genome):
1. UDP <=> dUDP. Reaction R02018 (nrdE2, nrdF2), as in step 7 of module M00053.
2. dUDP <=> dUTP. Reaction R02331 (ndkA), as in step 8 of module M00053.
3. dUTP <=> dUMP. dUTP + H2O <=> dUMP + Diphosphate (R02100, EC 3.6.1.23). Catalysed by dUTP diphosphatase: dut (ERS450000_00147).
4. dUMP <=> dTMP. dUMP + 5,10-Methylenetetrahydrofolate <=> Dihydrofolate + dTMP (R02101, EC 2.1.1.45). Catalysed by thymidylate synthase: thyA (ERS450000_04876).
5. dTMP <=> dTDP. ATP + dTMP <=> ADP + dTDP (R02094, EC 2.7.4.9). Catalysed by dTMP kinase: tmk (ERS450000_05316).
6. dTDP <=> dTTP. ATP + dTDP <=> ADP + dTTP (R02093, EC 2.7.4.6). Catalysed by nucleoside-diphosphate kinase: ndkA.

Ornithine biosynthesis, glutamate => ornithine (module M00028, complete in this genome):
1. L-Glutamate <=> N-Acetyl-L-glutamate. Acetyl-CoA + L-Glutamate <=> CoA + N-Acetyl-L-glutamate (R00259, EC 2.3.1.1). Catalysed by amino-acid N-acetyltransferase: argA (ERS450000_00040); glutamate N-acetyltransferase / amino-acid N-acetyltransferase: argJ (ERS450000_02170); N-acetylglutamate synthase: ERS450000_04579.
2. N-Acetyl-L-glutamate <=> N-Acetyl-L-glutamate 5-phosphate. ATP + N-Acetyl-L-glutamate <=> ADP + N-Acetyl-L-glutamate 5-phosphate (R02649, EC 2.7.2.8). Catalysed by acetylglutamate kinase: argB (ERS450000_02169).
3. N-Acetyl-L-glutamate 5-phosphate <=> N-Acetyl-L-glutamate 5-semialdehyde. N-Acetyl-L-glutamate 5-semialdehyde + Orthophosphate + NADP+ <=> N-Acetyl-L-glutamate 5-phosphate + NADPH + H+ (R03443, EC 1.2.1.38). Catalysed by N-acetyl-gamma-glutamyl-phosphate reductase: argC (ERS450000_02171).
4. N-Acetyl-L-glutamate 5-semialdehyde <=> N-Acetylornithine. N-Acetylornithine + 2-Oxoglutarate <=> N-Acetyl-L-glutamate 5-semialdehyde + L-Glutamate (R02283, EC 2.6.1.11). Catalysed by acetylornithine/N-succinyldiaminopimelate aminotransferase: argD.
5. N-Acetylornithine <=> L-Ornithine. N-Acetylornithine + L-Glutamate <=> L-Ornithine + N-Acetyl-L-glutamate (R02282, EC 2.3.1.35). Catalysed by glutamate N-acetyltransferase / amino-acid N-acetyltransferase: argJ.

Guanine ribonucleotide biosynthesis, IMP => GDP,GTP (module M00050, complete in this genome):
1. IMP <=> Xanthosine 5'-phosphate. IMP + NAD+ + H2O <=> Xanthosine 5'-phosphate + NADH + H+ (R01130, EC 1.1.1.205). Catalysed by IMP dehydrogenase: ERS450000_03218, guaB_2 (ERS450000_03219).
2. Xanthosine 5'-phosphate <=> GMP. ATP + Xanthosine 5'-phosphate + Ammonia <=> AMP + Diphosphate + GMP (R01230, EC 6.3.5.2). Catalysed by GMP synthase (glutamine-hydrolysing): guaA (ERS450000_03217). Alternatively: ATP + Xanthosine 5'-phosphate + L-Glutamine + H2O <=> AMP + Diphosphate + GMP + L-Glutamate (R01231, EC 6.3.5.2). Catalysed by GMP synthase (glutamine-hydrolysing): guaA.
3. GMP <=> GDP. ATP + GMP <=> ADP + GDP (R00332, EC 2.7.4.8). Catalysed by guanylate kinase: gmk (ERS450000_00439).
4. GDP <=> GTP. ATP + GDP <=> ADP + GTP (R00330, EC 2.7.4.6). Catalysed by nucleoside-diphosphate kinase: ndkA.

Pyrimidine ribonucleotide biosynthesis, UMP => UDP/UTP,CDP/CTP (module M00052, complete in this genome):
1. UMP <=> UDP. ATP + UMP <=> ADP + UDP (R00158, EC 2.7.4.22). Catalysed by uridylate kinase: pyrH (ERS450000_05784).
2. UDP <=> UTP. ATP + UDP <=> ADP + UTP (R00156, EC 2.7.4.6). Catalysed by nucleoside-diphosphate kinase: ndkA.
3. UTP <=> CTP. ATP + UTP + Ammonia <=> ADP + Orthophosphate + CTP (R00571, EC 6.3.4.2). Catalysed by CTP synthase: pyrG (ERS450000_02105). Alternatively: ATP + UTP + L-Glutamine + H2O <=> ADP + Orthophosphate + CTP + L-Glutamate (R00573, EC 6.3.4.2). Catalysed by CTP synthase: pyrG.
4. CTP <=> CDP. ATP + CDP <=> ADP + CTP (R00570, EC 2.7.4.6). Catalysed by nucleoside-diphosphate kinase: ndkA.

Ectoine biosynthesis, aspartate => ectoine (module M00033, complete in this genome):
1. L-Aspartate <=> 4-Phospho-L-aspartate. Reaction R00480 (lysC), as in step 1 of module M00016.
2. 4-Phospho-L-aspartate <=> L-Aspartate 4-semialdehyde. Reaction R02291 (asd), as in step 2 of module M00016.
3. L-Aspartate 4-semialdehyde <=> L-2,4-Diaminobutanoate. L-Glutamate + L-Aspartate 4-semialdehyde <=> 2-Oxoglutarate + L-2,4-Diaminobutanoate (R06977, EC 2.6.1.76). Catalysed by diaminobutyrate-2-oxoglutarate transaminase: ectB_1 (ERS450000_01380), ectB_2 (ERS450000_02821).
4. L-2,4-Diaminobutanoate <=> N(gamma)-Acetyldiaminobutyrate. L-2,4-Diaminobutanoate + Acetyl-CoA <=> N(gamma)-Acetyldiaminobutyrate + CoA (R06978, EC 2.3.1.178). Catalysed by L-2,4-diaminobutyric acid acetyltransferase: ectA (ERS450000_01381).
5. N(gamma)-Acetyldiaminobutyrate <=> Ectoine. N(gamma)-Acetyldiaminobutyrate <=> H2O + Ectoine (R06979, EC 4.2.1.108). Catalysed by L-ectoine synthase: ectC (ERS450000_01379).

NAD biosynthesis, aspartate => quinolinate => NAD (module M00115, complete in this genome):
1. L-Aspartate <=> Iminoaspartate. L-Aspartate + Oxygen <=> Iminoaspartate + Hydrogen peroxide (R00481, EC 1.4.3.16). Catalysed by L-aspartate oxidase: nadB (ERS450000_02275).
2. Iminoaspartate <=> Quinolinate. Quinolinate + 2 H2O + Orthophosphate <=> Iminoaspartate + Glycerone phosphate (R04292, EC 2.5.1.72). Catalysed by quinolinate synthase: nadA (ERS450000_02276).
3. Quinolinate <=> Nicotinate D-ribonucleotide. Nicotinate D-ribonucleotide + Diphosphate + CO2 <=> Quinolinate + 5-Phospho-alpha-D-ribose 1-diphosphate (R03348, EC 2.4.2.19). Catalysed by nicotinate-nucleotide pyrophosphorylase (carboxylating): nadC (ERS450000_02274).
4. Nicotinate D-ribonucleotide <=> Deamino-NAD+. ATP + Nicotinate D-ribonucleotide <=> Diphosphate + Deamino-NAD+ (R03005, EC 2.7.7.18). Catalysed by nicotinate-nucleotide adenylyltransferase: nadD (ERS450000_02731).
5. Deamino-NAD+ <=> NAD+. ATP + Deamino-NAD+ + Ammonia <=> AMP + Diphosphate + NAD+ (R00189, EC 6.3.1.5). Catalysed by NAD+ synthase: nadE (ERS450000_05603).

Pantothenate biosynthesis, valine/L-aspartate => pantothenate (module M00119, complete in this genome):
1. L-Valine <=> 3-Methyl-2-oxobutanoic acid. Reaction R01214 (ilvE_1, ilvE_2), as in step 5 of module M00019.
2. 3-Methyl-2-oxobutanoic acid <=> 2-Dehydropantoate. 5,10-Methylenetetrahydrofolate + 3-Methyl-2-oxobutanoic acid + H2O <=> Tetrahydrofolate + 2-Dehydropantoate (R01226, EC 2.1.2.11). Catalysed by 3-methyl-2-oxobutanoate hydroxymethyltransferase: panB (ERS450000_02502).
3. 2-Dehydropantoate <=> (R)-Pantoate. (R)-Pantoate + NADP+ <=> 2-Dehydropantoate + NADPH + H+ (R02472, EC 1.1.1.169). Catalysed by 2-dehydropantoate 2-reductase: panE (ERS450000_00908).
4. New starting compound: L-Aspartate <=> beta-Alanine. L-Aspartate <=> beta-Alanine + CO2 (R00489, EC 4.1.1.11, 4.1.1.15). Catalysed by aspartate 1-decarboxylase: panD (ERS450000_03829); glutamate decarboxylase: gadB (ERS450000_00509).
5. (R)-Pantoate + beta-Alanine <=> Pantothenate. ATP + (R)-Pantoate + beta-Alanine <=> AMP + Diphosphate + Pantothenate (R02473, EC 6.3.2.1). Catalysed by pantoate--beta-alanine ligase: panC (ERS450000_03830).

Coenzyme A biosynthesis, pantothenate => CoA (module M00120, complete in this genome):
1. Pantothenate <=> D-4'-Phosphopantothenate. ATP + Pantothenate <=> ADP + D-4'-Phosphopantothenate (R03018, EC 2.7.1.33). Catalysed by type I pantothenate kinase: coaA_2 (ERS450000_05098); type III pantothenate kinase: coaX (ERS450000_03828).
2. D-4'-Phosphopantothenate <=> (R)-4'-Phosphopantothenoyl-L-cysteine. CTP + D-4'-Phosphopantothenate + L-Cysteine <=> CMP + Diphosphate + (R)-4'-Phosphopantothenoyl-L-cysteine (R04231, EC 6.3.2.5). Catalysed by phosphopantothenoylcysteine decarboxylase / phosphopantothenate---cysteine ligase: coaBC (ERS450000_00441).
3. (R)-4'-Phosphopantothenoyl-L-cysteine <=> Pantetheine 4'-phosphate. (R)-4'-Phosphopantothenoyl-L-cysteine <=> Pantetheine 4'-phosphate + CO2 (R03269, EC 4.1.1.36). Catalysed by phosphopantothenoylcysteine decarboxylase / phosphopantothenate---cysteine ligase: coaBC.
4. Pantetheine 4'-phosphate <=> Dephospho-CoA. ATP + Pantetheine 4'-phosphate <=> Diphosphate + Dephospho-CoA (R03035, EC 2.7.7.3). Catalysed by pantetheine-phosphate adenylyltransferase: coaD (ERS450000_05726).
5. Dephospho-CoA <=> CoA. ATP + Dephospho-CoA <=> ADP + CoA (R00130, EC 2.7.1.24). Catalysed by dephospho-CoA kinase: coaE (ERS450000_02212).

Biotin biosynthesis, pimeloyl-ACP/CoA => biotin (module M00123, complete in this genome):
1. Pimeloyl-[acyl-carrier protein] <=> 8-Amino-7-oxononanoate. Pimeloyl-[acyl-carrier protein] + L-Alanine <=> 8-Amino-7-oxononanoate + Acyl-carrier protein + CO2 (R10124, EC 2.3.1.47). Catalysed by 8-amino-7-oxononanoate synthase: bioF (ERS450000_02294), ERS450000_05592.
2. New starting compound: Pimeloyl-CoA <=> 8-Amino-7-oxononanoate. Pimeloyl-CoA + L-Alanine <=> 8-Amino-7-oxononanoate + CoA + CO2 (R03210, EC 2.3.1.47). Catalysed by 8-amino-7-oxononanoate synthase: bioF, ERS450000_05592.
3. 8-Amino-7-oxononanoate <=> 7,8-Diaminononanoate. S-Adenosyl-L-methionine + 8-Amino-7-oxononanoate <=> S-Adenosyl-4-methylthio-2-oxobutanoate + 7,8-Diaminononanoate (R03231, EC 2.6.1.62). Catalysed by adenosylmethionine---8-amino-7-oxononanoate aminotransferase: bioA (ERS450000_02295).
4. 7,8-Diaminononanoate <=> Dethiobiotin. ATP + 7,8-Diaminononanoate + CO2 <=> ADP + Orthophosphate + Dethiobiotin (R03182, EC 6.3.3.3). Catalysed by dethiobiotin synthetase: bioD (ERS450000_02293).
5. Dethiobiotin <=> Biotin. Dethiobiotin + Sulfur donor + 2 S-Adenosyl-L-methionine + 2 e- + 2 H+ <=> Biotin + 2 L-Methionine + 2 5'-Deoxyadenosine (R01078, EC 2.8.1.6). Catalysed by biotin synthase: bioB (ERS450000_02281).

Assimilatory sulfate reduction, sulfate => H2S (module M00176, complete in this genome):
1. Sulfate <=> Adenylyl sulfate. ATP + Sulfate <=> Diphosphate + Adenylyl sulfate (R00529, EC 2.7.7.4). Catalysed by bifunctional enzyme CysN/CysC: cysNC_1 (ERS450000_01644); sulfate adenylyltransferase subunit 1: cysNC_2 (ERS450000_02698); sulfate adenylyltransferase subunit 2: cysD_1 (ERS450000_01643), cysD_2 (ERS450000_02697).
2. Adenylyl sulfate <=> 3'-Phosphoadenylyl sulfate. ATP + Adenylyl sulfate <=> ADP + 3'-Phosphoadenylyl sulfate (R00509, EC 2.7.1.25). Catalysed by bifunctional enzyme CysN/CysC: cysNC_1.
3. 3'-Phosphoadenylyl sulfate <=> Sulfite. Thioredoxin + 3'-Phosphoadenylyl sulfate <=> Thioredoxin disulfide + Sulfite + Adenosine 3',5'-bisphosphate (R02021, EC 1.8.4.8). Catalysed by phosphoadenosine phosphosulfate reductase: cysH (ERS450000_02696).
4. Sulfite <=> Hydrogen sulfide. Hydrogen sulfide + 3 NADP+ + 3 H2O <=> Sulfite + 3 NADPH + 3 H+ (R00858, EC 1.8.1.2). Catalysed by sulfite reductase (NADPH) flavoprotein alpha-component: narB_3 (ERS450000_04758). Alternatively: Hydrogen sulfide + 6 Oxidized ferredoxin + 3 H2O <=> Sulfite + 6 Reduced ferredoxin + 6 H+ (R00859, EC 1.8.7.1). Catalysed by sulfite reductase (ferredoxin): sir (ERS450000_02695).

Fatty acid biosynthesis, initiation (module M00082, complete in this genome):
1. Acetyl-CoA <=> Malonyl-CoA. Reaction R00742 (accC_1, accB, accA1_1, accD5_2), as in step 1 of module M00885.
2. Malonyl-CoA <=> Malonyl-[acyl-carrier protein]. Reaction R01626 (fabD, kasA_2), as in step 2 of module M00885.
3. From the substrate of step 1: Acetyl-CoA <=> Acetyl-[acyl-carrier protein]. Acetyl-CoA + Acyl-carrier protein <=> CoA + Acetyl-[acyl-carrier protein] (R01624, EC 2.3.1.-). Catalysed by fatty acid synthase, bacteria type: kasA_2.
4. Acetyl-[acyl-carrier protein] + Malonyl-[acyl-carrier protein] <=> Acetoacetyl-[acp]. Reaction R04355 (fabF, ppsC_1, kasA_2), as in step 1 of module M00083.
  Alternative to steps 3-4: Acetyl-CoA + Malonyl-[acyl-carrier protein] <=> Acetoacetyl-[acp]. Acetyl-CoA + Malonyl-[acyl-carrier protein] <=> Acetoacetyl-[acp] + CoA + CO2 (R10707, EC 2.3.1.180). Catalysed by 3-oxoacyl-[acyl-carrier-protein] synthase III: ERS450000_00594, fabH_3 (ERS450000_04341).

Galactofuranan biosynthesis, decaprenyl phosphate + UDP-GlcNAc (+ dTDP-Rha/UDP-Galf) => GL-5 (module M00888, complete in this genome):
1. Decaprenol phosphate + UDP-N-acetyl-D-glucosamine <=> GlcNAc-pyrophosphoryldecaprenol. UDP-N-acetyl-D-glucosamine + Decaprenol phosphate <=> UMP + GlcNAc-pyrophosphoryldecaprenol (R12075, EC 2.7.8.35). Catalysed by UDP-GlcNAc:undecaprenyl-phosphate/decaprenyl-phosphate GlcNAc-1-phosphate transferase: wecA (ERS450000_03054).
2. GlcNAc-pyrophosphoryldecaprenol + dTDP-L-rhamnose <=> Rhamnosyl-N-acetyl-glucosaminyl-decaprenyl diphosphate. dTDP-L-rhamnose + GlcNAc-pyrophosphoryldecaprenol <=> dTDP + Rhamnosyl-N-acetyl-glucosaminyl-decaprenyl diphosphate (R12077, EC 2.4.1.289). Catalysed by N-acetylglucosaminyl-diphospho-decaprenol L-rhamnosyltransferase: wbbL_1 (ERS450000_01716), wbbL_3 (ERS450000_05291).
3. Rhamnosyl-N-acetyl-glucosaminyl-decaprenyl diphosphate + UDP-alpha-D-galactofuranose <=> Glycolipid 3. UDP-alpha-D-galactofuranose + Rhamnosyl-N-acetyl-glucosaminyl-decaprenyl diphosphate <=> UDP + Glycolipid 3 (R12078, EC 2.4.1.287). Catalysed by rhamnopyranosyl-N-acetylglucosaminyl-diphospho-decaprenol beta-1,3/1,4-galactofuranosyltransferase: glfT1 (ERS450000_04021).
4. Glycolipid 3 <=> Glycolipid 4. UDP-alpha-D-galactofuranose + Glycolipid 3 <=> UDP + Glycolipid 4 (R12079, EC 2.4.1.287). Catalysed by rhamnopyranosyl-N-acetylglucosaminyl-diphospho-decaprenol beta-1,3/1,4-galactofuranosyltransferase: glfT1.
5. Glycolipid 4 <=> Glycolipid 5. UDP-alpha-D-galactofuranose + Glycolipid 4 <=> UDP + Glycolipid 5 (R12080, EC 2.4.1.288). Catalysed by galactofuranosylgalactofuranosylrhamnosyl-N-acetylglucosaminyl-diphospho-decaprenol beta-1,5/1,6-galactofuranosyltransferase: glfT2_2 (ERS450000_04024), glfT2_3 (ERS450000_04062).

Mycolic acid biosynthesis, meromycolic acid + alpha-carboxyacyl-CoA + trehalose => TMM => TDM/mAGP/GMM (module M00887, complete in this genome):
1. Very-long-chain acyl-CoA <=> Very-long-chain alpha-carboxyacyl-CoA. ATP + Very-long-chain acyl-CoA + HCO3- <=> ADP + Orthophosphate + Very-long-chain alpha-carboxyacyl-CoA (R13256, EC 6.4.1.-). Catalysed by acetyl-CoA/propionyl-CoA/long-chain acyl-CoA carboxylase, biotin carboxylase, biotin carboxyl carrier protein: accA1_1; propionyl-CoA/long-chain acyl-CoA carboxylase carboxyl transferase subunit: accD5_3 (ERS450000_03122).
2. New starting compound: Meromycolic acid <=> Meromycoloyl-[acp Pks13]. Reaction R13274.
3. Meromycoloyl-[acp Pks13] + Very-long-chain alpha-carboxyacyl-CoA + alpha,alpha-Trehalose <=> Trehalose mycolic-beta-ketoester. Meromycoloyl-[acp] + Very-long-chain alpha-carboxyacyl-CoA + alpha,alpha-Trehalose <=> Trehalose mycolic-beta-ketoester + CoA + CO2 + Acyl-carrier protein (R13275). Catalysed by polyketide synthase 13: ppsA (ERS450000_04050).
4. Trehalose mycolic-beta-ketoester <=> Trehalose monomycolate. Trehalose monomycolate + NADP+ <=> Trehalose mycolic-beta-ketoester + NADPH + H+ (R13276). Catalysed by mycolic acid reductase: rbtD_2 (ERS450000_02831).
5. Trehalose monomycolate <=> Trehalose dimycolate. 2 Trehalose monomycolate <=> alpha,alpha-Trehalose + Trehalose dimycolate (R13277, EC 2.3.1.122). Catalysed by diacylglycerol O-acyltransferase / trehalose O-mycolyltransferase / mycolyltransferase Ag85: fbpA_1 (ERS450000_00072), fbpA_2 (ERS450000_00834), fbpB (ERS450000_01047), fbpA_3 (ERS450000_01584), fbpA_4 (ERS450000_01722), fbpC_1 (ERS450000_03404), fbpC_2 (ERS450000_04056), fbpC_3 (ERS450000_04057), fbpC_4 (ERS450000_04058), fbpA_8 (ERS450000_05377).
6. From the product of step 4: Trehalose monomycolate <=> mAGP. Trehalose monomycolate + AGP <=> alpha,alpha-Trehalose + mAGP (R13278, EC 2.3.1.-). Catalysed by diacylglycerol O-acyltransferase / trehalose O-mycolyltransferase / mycolyltransferase Ag85: fbpA_1, fbpA_2, fbpB, fbpA_3, fbpA_4, fbpC_1, fbpC_2, fbpC_3, fbpC_4, fbpA_8.
7. From the product of step 4: Trehalose monomycolate + D-Glucose <=> Glucose monomycolate. Trehalose monomycolate + D-Glucose <=> alpha,alpha-Trehalose + Glucose monomycolate (R13280, EC 2.3.1.-). Catalysed by diacylglycerol O-acyltransferase / trehalose O-mycolyltransferase / mycolyltransferase Ag85: fbpA_1, fbpA_2, fbpB, fbpA_3, fbpA_4, fbpC_1, fbpC_2, fbpC_3, fbpC_4, fbpA_8.

GABA (gamma-Aminobutyrate) shunt (module M00027, complete in this genome):
1. L-Glutamate <=> 4-Aminobutanoate. L-Glutamate <=> 4-Aminobutanoate + CO2 (R00261, EC 4.1.1.15). Catalysed by glutamate decarboxylase: gadB.
2. 4-Aminobutanoate <=> Succinate semialdehyde. 4-Aminobutanoate + 2-Oxoglutarate <=> Succinate semialdehyde + L-Glutamate (R01648, EC 2.6.1.19). Catalysed by 4-aminobutyrate aminotransferase / (S)-3-amino-2-methylpropionate transaminase / 5-aminovalerate transaminase: gabT (ERS450000_00335).
3. Succinate semialdehyde <=> Succinate. Succinate semialdehyde + NAD+ + H2O <=> Succinate + NADH + H+ (R00713, EC 1.2.1.16). Catalysed by succinate-semialdehyde dehydrogenase / glutarate-semialdehyde dehydrogenase: gabD_1 (ERS450000_00328), gabD2_1 (ERS450000_00612), gabD_2 (ERS450000_01322), gabD2_2 (ERS450000_01415), gabD_5 (ERS450000_04907), gabD2_4 (ERS450000_05264). Alternatively: Succinate semialdehyde + NADP+ + H2O <=> Succinate + NADPH + H+ (R00714, EC 1.2.1.16, 1.2.1.79). Catalysed by succinate-semialdehyde dehydrogenase / glutarate-semialdehyde dehydrogenase: gabD_1, gabD2_1, gabD_2, gabD2_2, gabD_5, gabD2_4.

Methionine degradation (module M00035, complete in this genome):
1. L-Methionine <=> S-Adenosyl-L-methionine. Orthophosphate + Diphosphate + S-Adenosyl-L-methionine <=> ATP + L-Methionine + H2O (R00177, EC 2.5.1.6). Catalysed by S-adenosylmethionine synthetase: metK (ERS450000_00442).
2. S-Adenosyl-L-methionine <=> S-Adenosyl-L-homocysteine. S-Adenosyl-L-methionine + DNA cytosine <=> S-Adenosyl-L-homocysteine + 5-Methylcytosine in DNA (R04858, EC 2.1.1.37). Catalysed by DNA (cytosine-5)-methyltransferase 1: hhaIM (ERS450000_04001), bspRIM (ERS450000_05913), ERS450000_06068, ERS450000_06195.
3. S-Adenosyl-L-homocysteine <=> L-Homocysteine. S-Adenosyl-L-homocysteine + H2O <=> Adenosine + L-Homocysteine (R00192, EC 3.13.2.1). Catalysed by adenosylhomocysteinase: ahcY (ERS450000_05315).
4. L-Serine + L-Homocysteine <=> L-Cystathionine. L-Serine + L-Homocysteine <=> L-Cystathionine + H2O (R01290, EC 4.2.1.22). Catalysed by cystathionine beta-synthase: cysM_2 (ERS450000_05046), cbs (ERS450000_05083).

Adenine ribonucleotide biosynthesis, IMP => ADP,ATP (module M00049, complete in this genome):
1. IMP <=> N6-(1,2-Dicarboxyethyl)-AMP. GTP + IMP + L-Aspartate <=> GDP + Orthophosphate + N6-(1,2-Dicarboxyethyl)-AMP (R01135, EC 6.3.4.4). Catalysed by adenylosuccinate synthase: purA (ERS450000_04497).
2. N6-(1,2-Dicarboxyethyl)-AMP <=> AMP. N6-(1,2-Dicarboxyethyl)-AMP <=> Fumarate + AMP (R01083, EC 4.3.2.2). Catalysed by adenylosuccinate lyase: purB.
